One subsystem of Rhodosporidium toruloides-GEM_v1.3.0 (ranaabarghout/kinGEMs), a genome-scale metabolic model of Rhodotorula toruloides NP11: 33 reactions and 33 genes.
The model file names no subsystems; reactions are grouped by the subsystem or pathway that their identifiers have in BiGG, VMH, KEGG or MetaCyc, so a group may be only a fragment of its pathway.

- citrate -> cis-aconitate + H2O in the cytoplasm. citrate to cis-aconitate(3-), cytoplasmic (EC 4.2.1.3), encoded by RHTO_00539 or RHTO_08030. Included by getModelFromHomology
- cis-aconitate + H2O -> isocitrate in the cytoplasm. cis-aconitate(3-) to isocitrate (EC 4.2.1.3), encoded by RHTO_00539 or RHTO_08030. Included by getModelFromHomology
- isocitrate + NADP(+) -> 2-oxoglutarate + CO2 + NADPH in the cytoplasm. isocitrate dehydrogenase (NADP) (EC 1.1.1.42), encoded by RHTO_04315. Included by getModelFromHomology
- fumarate + H2O -> (S)-malate in the cytoplasm. fumarase, cytoplasmic (EC 4.2.1.2), encoded by RHTO_05746. Included by getModelFromHomology
- (S)-malate + NAD -> H+ + NADH + oxaloacetate in the cytoplasm. malate dehydrogenase, cytoplasmic (EC 1.1.1.37), encoded by RHTO_03745. Included by getModelFromHomology
- ATP + oxaloacetate -> ADP + CO2 + phosphoenolpyruvate in the cytoplasm. phosphoenolpyruvate carboxykinase (EC 4.1.1.49), encoded by RHTO_07480. Included by getModelFromHomology
- L-glycine + NAD + THF -> 5,10-methylenetetrahydrofolate + ammonium + CO2 + NADH in the mitochondrion. glycine cleavage system (EC 1.4.4.2, 1.8.1.4, 2.1.2.10), encoded by RHTO_02808 and RHTO_01709 and RHTO_07893 and RHTO_06925. Included by getModelFromHomology
- isocitrate + NADP(+) -> 2-oxoglutarate + CO2 + NADPH in the peroxisome. isocitrate dehydrogenase (NADP+), peroxisomal (EC 1.1.1.42), encoded by RHTO_04315. Included by getModelFromHomology
- ATP + CoA + itaconate -> ADP + itaconyl-CoA + phosphate in the mitochondrion. itaconate-CoA ligase (ADP-forming) (EC 6.2.1.5), encoded by RHTO_05264 and RHTO_01205. Included by getModelFromHomology
- (S)-malate + NAD -> H+ + NADH + oxaloacetate in the peroxisome. malate dehydrogenase, peroxisomal (EC 1.1.1.37), encoded by RHTO_03745. Included by getModelFromHomology
- acetyl-CoA + H2O + oxaloacetate -> citrate + CoA + H+ in the peroxisome. citrate synthase, peroxisomal (EC 2.3.3.16), encoded by RHTO_07345. Manual curation
- ATP + bicarbonate + pyruvate -> ADP + H+ + oxaloacetate + phosphate in the cytoplasm. pyruvate carboxylase (EC 6.4.1.1), encoded by RHTO_01350 or RHTO_01732 or RHTO_02628. Included by getModelFromHomology
- CoA + NAD + pyruvate -> acetyl-CoA + CO2 + NADH in the mitochondrion. pyruvate dehydrogenase (EC 1.2.4.1, 1.8.1.4, 2.3.1.12), encoded by RHTO_07250 and RHTO_01852 and RHTO_07893 and RHTO_01754 and RHTO_03543. Included by getModelFromHomology
- acetyl-CoA + H2O + oxaloacetate -> citrate + CoA + H+ in the mitochondrion. citrate synthase (EC 2.3.3.1), encoded by RHTO_06406. Manual curation
- citrate -> cis-aconitate + H2O in the mitochondrion. citrate to cis-aconitate(3-) (EC 4.2.1.3), encoded by RHTO_00539 or RHTO_08030. Included by getModelFromHomology
- cis-aconitate + H2O -> isocitrate in the mitochondrion. cis-aconitate(3-) to isocitrate (EC 4.2.1.3), encoded by RHTO_00539 or RHTO_08030. Included by getModelFromHomology
- isocitrate + NAD -> 2-oxoglutarate + CO2 + NADH in the mitochondrion. isocitrate dehydrogenase (NAD+) (EC 1.1.1.41), encoded by RHTO_01289 or RHTO_01290. Manual curation
- 2-oxoglutarate + H+ + lipoamide -> CO2 + S(8)-succinyldihydrolipoamide in the mitochondrion. oxoglutarate dehydrogenase (lipoamide) (EC 1.2.4.2, 1.8.1.4, 2.3.1.61), encoded by RHTO_02312 and RHTO_07893 and RHTO_07860. Included by getModelFromHomology
- CoA + S(8)-succinyldihydrolipoamide -> dihydrolipoamide + succinyl-CoA in the mitochondrion. oxoglutarate dehydrogenase (dihydrolipoamide S-succinyltransferase) (EC 1.2.4.2, 1.8.1.4, 2.3.1.61), encoded by RHTO_02312 and RHTO_07893 and RHTO_07860. Included by getModelFromHomology
- dihydrolipoamide + NAD -> H+ + lipoamide + NADH in the mitochondrion. glycine-cleavage complex (lipoamide) (EC 1.2.4.2, 1.4.4.2, 1.8.1.4, 2.1.2.10, 2.3.1.61), encoded by (RHTO_02312 and RHTO_07893 and RHTO_04225) or (RHTO_02312 and RHTO_07893 and RHTO_07860) or (RHTO_02808 and RHTO_01709 and RHTO_07893 and RHTO_06925) or RHTO_07860. Included by getModelFromHomology
- H+ + L-glycine + lipoamide -> CO2 + S(8)-aminomethyldihydrolipoamide in the mitochondrion. glycine-cleavage complex (lipoamide) (EC 1.4.4.2, 1.8.1.4, 2.1.2.10), encoded by RHTO_02808 and RHTO_01709 and RHTO_07893 and RHTO_06925. Included by getModelFromHomology
- S(8)-aminomethyldihydrolipoamide + THF -> 5,10-methylenetetrahydrofolate + ammonium + dihydrolipoamide in the mitochondrion. glycine-cleavage system (lipoamide) (EC 1.4.4.2, 1.8.1.4, 2.1.2.10), encoded by RHTO_02808 and RHTO_01709 and RHTO_07893 and RHTO_06925. Included by getModelFromHomology
- ADP + phosphate + succinyl-CoA -> ATP + CoA + succinate in the mitochondrion. succinate-CoA ligase (ADP-forming) (EC 6.2.1.5), encoded by RHTO_05264 and RHTO_01205. Included by getModelFromHomology
- succinate + ubiquinone-6 -> fumarate + ubiquinol-6 in the mitochondrion. succinate dehydrogenase (ubiquinone-6) (EC 1.3.5.1), encoded by RHTO_00723 and RHTO_05714 and RHTO_00534 and RHTO_06068. Included by getModelFromHomology
- fumarate + H2O -> (S)-malate in the mitochondrion. fumarase (EC 4.2.1.2), encoded by RHTO_05746. Included by getModelFromHomology
- (S)-malate + NAD -> H+ + NADH + oxaloacetate in the mitochondrion. malate dehydrogenase (EC 1.1.1.37), encoded by RHTO_04363. Included by getModelFromHomology
- H2O + oxaloacetate + propionyl-CoA -> 2-methylcitrate + CoA + H+ in the mitochondrion. 2-methylcitrate synthase (EC 2.3.3.1), encoded by RHTO_06409. Included by getModelFromHomology
- isocitrate + NADP(+) -> 2-oxoglutarate + CO2 + NADPH in the mitochondrion. isocitrate dehydrogenase (EC 1.1.1.42), encoded by RHTO_04315. Included by getModelFromHomology
- 5,10-methenyl-THF + H2O -> 5-formyltetrahydrofolic acid + H+ in the mitochondrion. tetrahydrofolate aminomethyltransferase (EC 1.4.4.2, 1.8.1.4, 2.1.2.10), encoded by RHTO_02808 and RHTO_01709 and RHTO_07893 and RHTO_06925. Included by getModelFromHomology
- ATP + citrate + CoA -> acetyl-CoA + ADP + oxaloacetate + phosphate in the cytoplasm. ATP-citrate lyase (EC 2.3.3.8), encoded by RHTO_03915 and RHTO_03915. Included by getModelFromHomology
- H+ + L-glycine + lipoylprotein -> CO2 + S(8)-aminomethyldihydrolipoylprotein in the mitochondrion. glycine-cleavage complex (lipoylprotein) (EC 1.4.4.2, 1.8.1.4, 2.1.2.10), encoded by RHTO_02808 and RHTO_01709 and RHTO_07893 and RHTO_06925. Included by getModelFromHomology
- S(8)-aminomethyldihydrolipoylprotein + THF -> 5,10-methylenetetrahydrofolate + ammonium + dihydrolipoylprotein in the mitochondrion. glycine-cleavage complex (lipoylprotein) (EC 1.4.4.2, 1.8.1.4, 2.1.2.10), encoded by RHTO_02808 and RHTO_01709 and RHTO_07893 and RHTO_06925. Included by getModelFromHomology
- dihydrolipoylprotein + NAD -> H+ + lipoylprotein + NADH in the mitochondrion. glycine-cleavage complex (lipoylprotein) (EC 1.4.4.2, 1.8.1.4, 2.1.2.10), encoded by RHTO_02808 and RHTO_01709 and RHTO_07893 and RHTO_06925. Included by getModelFromHomology

Subsystem: Citrate cycle (TCA cycle)